Pathway: Aminoacyl-tRNA biosynthesis - Sulfitobacter sp. D7
KEGG pathway suld00970
Organism: Sulfitobacter sp. D7 (Prokaryotes > Bacteria > Alphaproteobacteria > Sulfitobacter)
The steps and any description are KEGG's general ones. This genome's genes are matched to them by orthology.
Class: Genetic Information Processing > Translation

Reactions
L-Tyrosine => L-Tyrosyl-tRNA(Tyr). ATP + L-Tyrosine + tRNA(Tyr) <=> AMP + Diphosphate + L-Tyrosyl-tRNA(Tyr) (R02918, EC 6.1.1.1). Catalysed by tyrosyl-tRNA synthetase: B5M07_08665.
L-Alanine => L-Alanyl-tRNA. ATP + L-Alanine + tRNA(Ala) <=> AMP + Diphosphate + L-Alanyl-tRNA (R03038, EC 6.1.1.7). Catalysed by alanyl-tRNA synthetase: B5M07_09650.
L-Arginine => L-Arginyl-tRNA(Arg). ATP + L-Arginine + tRNA(Arg) <=> AMP + Diphosphate + L-Arginyl-tRNA(Arg) (R03646, EC 6.1.1.19). Catalysed by arginyl-tRNA synthetase: B5M07_08575.
L-Asparaginyl-tRNA(Asn) => L-Aspartyl-tRNA(Asn). L-Asparaginyl-tRNA(Asn) + L-Glutamate + Orthophosphate + ADP <=> L-Aspartyl-tRNA(Asn) + L-Glutamine + ATP + H2O (R04212, EC 6.3.5.6). Catalysed by aspartyl-tRNA(Asn)/glutamyl-tRNA(Gln) amidotransferase subunit A: B5M07_02040, gatA (B5M07_12610), B5M07_12835; aspartyl-tRNA(Asn)/glutamyl-tRNA(Gln) amidotransferase subunit B: gatB (B5M07_11215); aspartyl-tRNA(Asn)/glutamyl-tRNA(Gln) amidotransferase subunit C: B5M07_12605.
L-Cysteine => L-Cysteinyl-tRNA(Cys). ATP + L-Cysteine + tRNA(Cys) <=> AMP + Diphosphate + L-Cysteinyl-tRNA(Cys) (R03650, EC 6.1.1.16). Catalysed by cysteinyl-tRNA synthetase: B5M07_08495.
Glutaminyl-tRNA => L-Glutamyl-tRNA(Gln). Glutaminyl-tRNA + L-Glutamate + Orthophosphate + ADP <=> L-Glutamyl-tRNA(Gln) + L-Glutamine + ATP + H2O (R03905, EC 6.3.5.7). Catalysed by aspartyl-tRNA(Asn)/glutamyl-tRNA(Gln) amidotransferase subunit A: B5M07_02040, gatA, B5M07_12835; aspartyl-tRNA(Asn)/glutamyl-tRNA(Gln) amidotransferase subunit B: gatB; aspartyl-tRNA(Asn)/glutamyl-tRNA(Gln) amidotransferase subunit C: B5M07_12605.
Glycine => Glycyl-tRNA(Gly). ATP + Glycine + tRNA(Gly) <=> AMP + Diphosphate + Glycyl-tRNA(Gly) (R03654, EC 6.1.1.14). Catalysed by glycyl-tRNA synthetase alpha chain: B5M07_11535; glycyl-tRNA synthetase beta chain: B5M07_11520.
L-Histidine => L-Histidyl-tRNA(His). ATP + L-Histidine + tRNA(His) <=> AMP + Diphosphate + L-Histidyl-tRNA(His) (R03655, EC 6.1.1.21). Catalysed by histidyl-tRNA synthetase: B5M07_03835.
L-Isoleucine => L-Isoleucyl-tRNA(Ile). ATP + L-Isoleucine + tRNA(Ile) <=> AMP + Diphosphate + L-Isoleucyl-tRNA(Ile) (R03656, EC 6.1.1.5). Catalysed by isoleucyl-tRNA synthetase: B5M07_05860.
L-Leucine => L-Leucyl-tRNA. ATP + L-Leucine + tRNA(Leu) <=> AMP + Diphosphate + L-Leucyl-tRNA (R03657, EC 6.1.1.4). Catalysed by leucyl-tRNA synthetase: B5M07_01980.
L-Lysine => L-Lysyl-tRNA. ATP + L-Lysine + tRNA(Lys) <=> AMP + Diphosphate + L-Lysyl-tRNA (R03658, EC 6.1.1.6). Catalysed by lysyl-tRNA synthetase, class I: B5M07_03120.
L-Methionine => L-Methionyl-tRNA. ATP + L-Methionine + tRNA(Met) <=> AMP + Diphosphate + L-Methionyl-tRNA (R03659, EC 6.1.1.10). Catalysed by methionyl-tRNA synthetase: B5M07_06230.
L-Methionyl-tRNA + 10-Formyltetrahydrofolate <=> Tetrahydrofolate + N-Formylmethionyl-tRNA (R03940, EC 2.1.2.9). Catalysed by methionyl-tRNA formyltransferase: B5M07_15725.
L-Phenylalanine => L-Phenylalanyl-tRNA(Phe). ATP + L-Phenylalanine + tRNA(Phe) <=> AMP + Diphosphate + L-Phenylalanyl-tRNA(Phe) (R03660, EC 6.1.1.20). Catalysed by phenylalanyl-tRNA synthetase alpha chain: B5M07_15500; phenylalanyl-tRNA synthetase beta chain: B5M07_15490.
L-Proline => L-Prolyl-tRNA(Pro). ATP + L-Proline + tRNA(Pro) <=> AMP + Diphosphate + L-Prolyl-tRNA(Pro) (R03661, EC 6.1.1.15). Catalysed by prolyl-tRNA synthetase: B5M07_12390.
L-Serine => L-Seryl-tRNA(Ser). ATP + L-Serine + tRNA(Ser) <=> AMP + Diphosphate + L-Seryl-tRNA(Ser) (R03662, EC 6.1.1.11). Catalysed by seryl-tRNA synthetase: B5M07_06965.
L-Threonine => L-Threonyl-tRNA(Thr). ATP + L-Threonine + tRNA(Thr) <=> AMP + Diphosphate + L-Threonyl-tRNA(Thr) (R03663, EC 6.1.1.3). Catalysed by threonyl-tRNA synthetase: B5M07_12245.
L-Tryptophan => L-Tryptophanyl-tRNA(Trp). ATP + L-Tryptophan + tRNA(Trp) <=> AMP + Diphosphate + L-Tryptophanyl-tRNA(Trp) (R03664, EC 6.1.1.2). Catalysed by tryptophanyl-tRNA synthetase: B5M07_02810.
L-Valine => L-Valyl-tRNA(Val). ATP + L-Valine + tRNA(Val) <=> AMP + Diphosphate + L-Valyl-tRNA(Val) (R03665, EC 6.1.1.9). Catalysed by valyl-tRNA synthetase: B5M07_06165.
L-Aspartate => L-Aspartyl-tRNA(Asp). tRNA(Asp) + L-Aspartate + ATP <=> L-Aspartyl-tRNA(Asp) + Diphosphate + AMP (R05577, EC 6.1.1.12). Catalysed by aspartyl-tRNA synthetase: B5M07_02750.
L-Glutamate => L-Glutamyl-tRNA(Glu). tRNA(Glu) + L-Glutamate + ATP <=> L-Glutamyl-tRNA(Glu) + Diphosphate + AMP (R05578, EC 6.1.1.17). Catalysed by glutamyl-tRNA synthetase: B5M07_02975, B5M07_08225.
L-Serine => L-Seryl-tRNA(Sec). ATP + L-Serine + tRNA(Sec) <=> AMP + Diphosphate + L-Seryl-tRNA(Sec) (R08218, EC 6.1.1.11). Catalysed by seryl-tRNA synthetase: B5M07_06965.

Other genes on the map
B5M07_02425: tRNA-Ala [K14218]
B5M07_05955: tRNA-Ala [K14218]
B5M07_05995: tRNA-Ala [K14218]
B5M07_14980: tRNA-Ala [K14218]
B5M07_15620: tRNA-Ala [K14218]
B5M07_01465: tRNA-Arg [K14219]
B5M07_03370: tRNA-Arg [K14219]
B5M07_09550: tRNA-Arg [K14219]
B5M07_14300: tRNA-Arg [K14219]
B5M07_05270: tRNA-Asn [K14220]
B5M07_10660: tRNA-Asp [K14221]
B5M07_10665: tRNA-Asp [K14221]
B5M07_12755: tRNA-Cys [K14222]
B5M07_03725: tRNA-Gln [K14223]
B5M07_11695: tRNA-Glu [K14224]
B5M07_06635: tRNA-Gly [K14225]
B5M07_06640: tRNA-Gly [K14225]
B5M07_09690: tRNA-Gly [K14225]
B5M07_12715: tRNA-Gly [K14225]
B5M07_06455: tRNA-His [K14226]
B5M07_02430: tRNA-Ile [K14227]
B5M07_05960: tRNA-Ile [K14227]
B5M07_06000: tRNA-Ile [K14227]
B5M07_14985: tRNA-Ile [K14227]
B5M07_01245: tRNA-Leu [K14228]
B5M07_06215: tRNA-Leu [K14228]
B5M07_06665: tRNA-Leu [K14228]
B5M07_07125: tRNA-Leu [K14228]
B5M07_10475: tRNA-Leu [K14228]
B5M07_01150: tRNA-Lys [K14229]
B5M07_02445: tRNA-Met [K14230]
B5M07_08860: tRNA-Met [K14230]
B5M07_15290: tRNA-Met [K14230]
B5M07_05920: tRNA-Phe [K14231]
B5M07_01510: tRNA-Pro [K14232]
B5M07_08320: tRNA-Pro [K14232]
B5M07_08605: tRNA-Pro [K14232]
B5M07_05255: tRNA-Ser [K14233]
B5M07_07165: tRNA-Ser [K14233]
B5M07_09090: tRNA-Ser [K14233]
B5M07_09320: tRNA-Ser [K14233]
B5M07_03380: tRNA-Thr [K14234]
B5M07_07370: tRNA-Thr [K14234]
B5M07_14995: tRNA-Trp [K14235]
B5M07_02370: tRNA-Val [K14237]
B5M07_10670: tRNA-Val [K14237]
B5M07_10685: tRNA-Val [K14237]
